Fatty Acid Degradation in Limosilactobacillus fermentum
Subsystem of Lactobacillus fermentum strain SNUV175 (Tjmoutinho/Lactobacillus), a genome-scale metabolic model of Limosilactobacillus fermentum. It holds 3 reactions and 9 genes.
The model file names no subsystems; reactions are grouped by the subsystem or pathway that their identifiers have in BiGG, VMH, KEGG or MetaCyc, so a group may be only a fragment of its pathway.

reaction | equation | compartment | EC | gene rule | PMID
(S)-3-Hydroxybutanoyl-CoA:NAD+ oxidoreductase | NAD + (S)-3-Hydroxybutyryl-CoA <-> NADH + H+ + Acetoacetyl-CoA | cytosol | 1.1.1.211, 1.1.1.35 | 1613_._127_._peg_._2073 or 1613_._127_._peg_._2073 | -
Acetyl-CoA:acetyl-CoA C-acetyltransferase | 2 Acetyl-CoA <-> CoA + Acetoacetyl-CoA | cytosol | 2.3.1.9 | 1613_._127_._peg_._2083 or 1613_._127_._peg_._2083 | -
primary_alcohol:NAD+ oxidoreductase | NAD + 1-Alcohol <-> NADH + H+ + RCHO | cytosol | 1.1.1.1, 1.1.1.71 | 1613_._127_._peg_._1376 or 1613_._127_._peg_._1443 or 1613_._127_._peg_._2290 or 1613_._127_._peg_._32 or 1613_._127_._peg_._34 or 1613_._127_._peg_._768 or 1613_._127_._peg_._874 | -